Cardiolipin Biosynthesis CL(18:2(9Z,12Z)/18:1(9Z)/18:2(9Z,12Z)/18:2(9Z,12Z)) (SMP0094840, PW095861)

Organism: Rattus norvegicus
Category: Metabolic

Description:
Cardiolipin (CL) is an important component of the inner mitochondrial membrane where it constitutes about 20% of the total lipid composition. It is essential for the optimal function of numerous enzymes that are involved in mitochondrial energy metabolism (Wikipedia). Cardiolipin biosynthesis occurs mainly in the mitochondria, but there also exists an alternative synthesis route for CDP-diacylglycerol that takes place in the endoplasmic reticulum. This second route may supplement this pathway. All membrane-localized enzymes are coloured dark green in the image. First, dihydroxyacetone phosphate (or glycerone phosphate) from glycolysis is used by the cytosolic enzyme glycerol-3-phosphate dehydrogenase [NAD(+)] to synthesize sn-glycerol 3-phosphate. Second, the mitochondrial outer membrane enzyme glycerol-3-phosphate acyltransferase esterifies an acyl-group to the sn-1 position of sn-glycerol 3-phosphate to form 1-acyl-sn-glycerol 3-phosphate (lysophosphatidic acid or LPA). Third, the enzyme 1-acyl-sn-glycerol-3-phosphate acyltransferase converts LPA into phosphatidic acid (PA or 1,2-diacyl-sn-glycerol 3-phosphate) by esterifying an acyl-group to the sn-2 position of the glycerol backbone. PA is then transferred to the inner mitochondrial membrane to continue cardiolipin synthesis. Fourth, magnesium-dependent phosphatidate cytidylyltransferase catalyzes the conversion of PA into CDP-diacylglycerol. Fifth, CDP-diacylglycerol--glycerol-3-phosphate 3-phosphatidyltransferase synthesizes phosphatidylglycerophosphate (PGP). Sixth, phosphatidylglycerophosphatase and protein-tyrosine phosphatase dephosphorylates PGP to form phosphatidylglycerol (PG). Last, cardiolipin synthase catalyzes the synthesis of cardiolipin by transferring a phosphatidyl group from a second CDP-diacylglycerol to PG. It requires a divalent metal cation cofactor.

Proteins:
Phosphatidate cytidylyltransferase (Cds2, G3V8W2); Phosphatidylglycerophosphatase and protein-tyrosine phosphatase 1 (Ptpmt1, G3V7B6); CDP-diacylglycerol--glycerol-3-phosphate 3-phosphatidyltransferase (Pgs1, D4A5W8); Cardiolipin synthase (CMP-forming) (Crls1, Q5U2V5); Glycerol-3-phosphate dehydrogenase [NAD(+)] (Gpd1l, D3ZAP9); Glycerol-3-phosphate acyltransferase 2, mitochondrial (Gpat2, D3ZI76); 1-acylglycerol-3-phosphate O-acyltransferase 1

Metabolites:
CDP-DG(18:2(9Z,12Z)/18:1(9Z)); CDP-DG(18:2(9Z,12Z)/18:2(9Z,12Z)); CL(18:2(9Z,12Z)/18:1(9Z)/18:2(9Z,12Z)/18:2(9Z,12Z)); Coenzyme A; Cytidine monophosphate; Cytidine triphosphate; Dihydroxyacetone phosphate; Glycerol 3-phosphate; Hydrogen Ion; LPA(18:2(9Z,12Z)/0:0); Linoleoyl-CoA; NAD; NADH; Oleoyl-CoA; PA(18:2(9Z,12Z)/18:1(9Z)); PG(18:2(9Z,12Z)/18:1(9Z)); PGP(18:2(9Z,12Z)/18:1(9Z)); Phosphate; Pyrophosphate; Water

Steps:
1. NADH + Dihydroxyacetone phosphate + Hydrogen Ion => NAD + Glycerol 3-phosphate; enzyme: Glycerol-3-phosphate dehydrogenase [NAD(+)], cytoplasmic (Gpd1l)
2. Linoleoyl-CoA + Glycerol 3-phosphate => Coenzyme A + LPA(18:2(9Z,12Z)/0:0); enzyme: Glycerol-3-phosphate acyltransferase 2, mitochondrial (Gpat2)
3. Oleoyl-CoA + LPA(18:2(9Z,12Z)/0:0) => Coenzyme A + PA(18:2(9Z,12Z)/18:1(9Z)); enzyme: 1-acylglycerol-3-phosphate O-acyltransferase 1
4. Transport: PA(18:2(9Z,12Z)/18:1(9Z)) [Mitochondrial Outer Membrane] => PA(18:2(9Z,12Z)/18:1(9Z)) [Mitochondrial Inner Membrane]
5. Cytidine triphosphate + PA(18:2(9Z,12Z)/18:1(9Z)) => CDP-DG(18:2(9Z,12Z)/18:1(9Z)) + Pyrophosphate; enzyme: Phosphatidate cytidylyltransferase (Cds2); EC 2.7.7.41
6. CDP-DG(18:2(9Z,12Z)/18:1(9Z)) + Glycerol 3-phosphate => Cytidine monophosphate + PGP(18:2(9Z,12Z)/18:1(9Z)); enzyme: CDP-diacylglycerol--glycerol-3-phosphate 3-phosphatidyltransferase (Pgs1); EC 2.7.8.5
7. Water + PGP(18:2(9Z,12Z)/18:1(9Z)) => PG(18:2(9Z,12Z)/18:1(9Z)) + Phosphate; enzyme: Phosphatidylglycerophosphatase and protein-tyrosine phosphatase 1 (Ptpmt1)
8. PG(18:2(9Z,12Z)/18:1(9Z)) + CDP-DG(18:2(9Z,12Z)/18:2(9Z,12Z)) => Cytidine monophosphate + CL(18:2(9Z,12Z)/18:1(9Z)/18:2(9Z,12Z)/18:2(9Z,12Z)); enzyme: Cardiolipin synthase (CMP-forming) (Crls1)

Linked pathways:
Glycolysis via Dihydroxyacetone phosphate